One subsystem of Path2Models BMID000000142534, a genome-scale metabolic model of Enterobacter cloacae subsp. dissolvens SDM: 14 reactions and 21 genes.
The model assigns no subsystems; reactions are grouped by the KEGG pathway of their KEGG reaction, so a group may be only a fragment of its pathway. Arrows are two-way because the pipeline did not curate directions.

1. L-ribulose-5-phosphate 4-epimerase, EC 5.1.3.4
   D-xylulose 5-phosphate(2-) ⇌ L-ribulose 5-phosphate(2-)  (intracellular)
   Genes: A3UG_00950 or A3UG_03525 or A3UG_02205

2. L-ribulose-5-phosphate 3-epimerase, EC 5.-.-.-, 5.1.3.1, 5.1.3.22
   L-xylulose 5-phosphate(2-) ⇌ L-ribulose 5-phosphate(2-)  (intracellular)
   Genes: A3UG_00955 or A3UG_02200

3. 3-Dehydro-L-gulonate:NADP+ 2-oxidoreductase, EC 1.1.1.130
   H(+) + NADPH + 2,3-diketogulonate ⇌ NADP(+) + 3-dehydro-L-gulonate  (intracellular)
   Genes: A3UG_00985

4. ATP:3-dehydro-L-gulonate 6-phosphotransferase, EC 2.7.1.53
   H(+) + 3-dehydro-L-gulonate 6-phosphate + ADP ⇌ ATP + 3-dehydro-L-gulonate  (intracellular)
   Genes: A3UG_00965

5. 3-Dehydro-L-gulonate:NAD+ 2-oxidoreductase, EC 1.1.1.130
   H(+) + NADH(2-) + 2,3-diketogulonate ⇌ 3-dehydro-L-gulonate + NAD(+)  (intracellular)
   Genes: A3UG_00985

6. UDP-glucose:NAD+ 6-oxidoreductase, EC 1.1.1.22
   H2O + UDP-D-glucose(2-) + 2 NAD(+) ⇌ 3 H(+) + 2 NADH(2-) + UDP-alpha-D-glucuronate(3-)  (intracellular)
   Genes: A3UG_15075

7. R07671, EC 2.7.1.69
   ascorbate + Protein N(pi)-phospho-L-histidine ⇌ Protein histidine + L-ascorbate-6-phosphate  (intracellular)
   Genes: A3UG_02180 or A3UG_02185 or A3UG_02190 or A3UG_03875 or A3UG_16105 or A3UG_16110 or A3UG_16115

8. R07677, EC 3.1.1.-
   H2O + L-ascorbate-6-phosphate ⇌ H(+) + 3-dehydro-L-gulonate 6-phosphate  (intracellular)
   Genes: A3UG_02175

9. 3-dehydro-L-gulonate-6-phosphate carboxy-lyase, EC 4.1.1.85
   H(+) + 3-dehydro-L-gulonate 6-phosphate ⇌ L-xylulose 5-phosphate(2-) + CO(2)  (intracellular)
   Genes: A3UG_00960 or A3UG_02195

10. R03277, EC 4.1.2.20
   pyruvate + 2-hydroxy-3-oxopropanoate ⇌ 2-dehydro-3-deoxy-D-glucarate(2-)  (intracellular)
   Genes: A3UG_19960

11. D-glucarate hydro-lyase, EC 4.2.1.40
   H2O + 2-dehydro-3-deoxy-D-glucarate(2-) ⇌ D-glucarate  (intracellular)
   Genes: A3UG_18130

12. D-Glucarate hydro-lyase, EC 4.2.1.40
   H2O + 5-dehydro-4-deoxy-D-glucarate(2-) ⇌ D-glucarate  (intracellular)
   Genes: A3UG_18130

13. 5-Dehydro-4-deoxy-D-glucarate tartronate-semialdehyde-lyase, EC 4.1.2.20
   pyruvate + 2-hydroxy-3-oxopropanoate ⇌ 5-dehydro-4-deoxy-D-glucarate(2-)  (intracellular)
   Genes: A3UG_19960

14. galactarate hydro-lyase (5-dehydro-4-deoxy-D-glucarate-forming), EC 4.2.1.42
   H2O + 5-dehydro-4-deoxy-D-glucarate(2-) ⇌ D-galactarate  (intracellular)
   Genes: A3UG_19965

Genes: A3UG_00960, A3UG_02195, A3UG_00965, A3UG_00950, A3UG_03525, A3UG_02205, A3UG_00955, A3UG_02200, A3UG_15075, A3UG_00985, A3UG_02180, A3UG_02185, A3UG_02190, A3UG_03875, A3UG_16105, A3UG_16110, A3UG_16115, A3UG_02175, A3UG_19960, A3UG_18130, A3UG_19965

Subsystem: Ascorbate and aldarate metabolism